One subsystem of Generated by homology with MetaCyc database (JunGeng/Microbiota-D3), a genome-scale metabolic model of Streptococcus salivarius: 3 reactions and 3 genes.

1. alcohol dehydrogenase;ethanol dehydrogenase;NAD-dependent alcohol dehydrogenase;ethanol:NAD+ oxidoreductase, EC 1.1.1.1
   ethanol + NAD+ <-> acetaldehyde + NADH + H+  (system)
   Genes: WP_037611373.1 or WP_038676873.1

2. acetaldehyde dehydrogenase (acylating);acetaldehyde dehydrogenase (acetylating);acylating aldehyde dehydrogenase, EC 1.2.1.10
   acetaldehyde + CoA + NAD+ <-> acetyl-CoA + NADH + H+  (system)
   Genes: WP_038676873.1

3. pyruvate formate-lyase;pyruvate formate lyase, EC 2.3.1.54
   acetyl-CoA + formate <-> CoA + pyruvate  (system)
   Genes: WP_002891716.1

Genes: WP_037611373.1, WP_038676873.1, WP_002891716.1

Subsystem: pyruvate fermentation to ethanol I